Model Exported from COBRA Toolbox (ashi198/GSMM_internship): Heme synthesis
Organism: an organism or community that the file does not name
7 reactions and 6 genes.

1. Ferrochelatase, Cytosol
   Fe2+ + Protoporphyrin → 2 H+ + Protoheme  (cytoplasm)
   Genes: fig|6666666.1014822.peg.2438

2. Porphobilinogen Synthase, EC 4.2.1.24
   2 5-Amino-4-oxopentanoate → 2 H2O + H+ + Porphobilinogen  (cytoplasm)
   Genes: fig|6666666.1014822.peg.1021

3. Hydroxymethylbilane Synthase, EC 2.5.1.61, 4.3.1.8
   H2O + 4 Porphobilinogen → Hydroxymethylbilane + 4 Ammonium  (cytoplasm)
   Genes: fig|6666666.1014822.peg.3115

4. Uroporphyrinogen-Iii Synthase, EC 4.2.1.75
   Hydroxymethylbilane → H2O + Uroporphyrinogen III  (cytoplasm)
   Genes: fig|6666666.1014822.peg.3116

5. Uroporphyrinogen Decarboxylase (Uroporphyrinogen Iii), EC 4.1.1.37
   4 H+ + Uroporphyrinogen III → 4 CO2 + Coproporphyrinogen III  (cytoplasm)
   Genes: fig|6666666.1014822.peg.18

6. Coproporphyrinogen Oxidase (O2 Required), EC 1.3.3.3
   Coproporphyrinogen III + 2 H+ + O2 → 2 CO2 + 2 H2O + Protoporphyrinogen IX  (cytoplasm)
   Genes: fig|6666666.1014822.peg.1699

7. uroporphyrinogen decarboxylase (uroporphyrinogen I)
   UroporphyrinogenI + 4 H+ → 4 CO2 + Coproporphyrinogen I  (cytoplasm)
   Genes: fig|6666666.1014822.peg.18

Genes: fig|6666666.1014822.peg.1699, fig|6666666.1014822.peg.2438, fig|6666666.1014822.peg.3115, fig|6666666.1014822.peg.1021, fig|6666666.1014822.peg.3116, fig|6666666.1014822.peg.18